One subsystem of SRR22360834_bin.7 (ParkinsonLab/Chicken_microbiome), a genome-scale metabolic model of an organism or community that the file does not name: 4 reactions and 1 gene.

reaction | equation | compartment | EC | gene rule | PMID
D-glucose-6-phosphate aldose-ketose-isomerase | D-glucose-6-phosphate <-> D-fructose-6-phosphate | cytosol | 5.3.1.9 | k141_25388_1694_435 | -
beta-D-Glucose 6-phosphate ketol-isomerase | beta-D-Glucose 6-phosphate <-> D-fructose-6-phosphate | cytosol | 5.3.1.9 | k141_25388_1694_435 | -
alpha-D-Glucose 6-phosphate ketol-isomerase | D-glucose-6-phosphate <-> beta-D-Glucose 6-phosphate | cytosol | 5.3.1.9 | k141_25388_1694_435 | -
alpha-D-Glucose 6-phosphate ketol-isomerase | 6-O-phosphonato-alpha-D-glucopyranose <-> 6-O-phosphonato-beta-D-fructofuranose | cytosol | 5.3.1.9 | k141_25388_1694_435 | -

Subsystem: formaldehyde oxidation I